# Cardiolipin Biosynthesis CL(12:0/14:0/22:0/25:0) (SMP0190084)

Organism: Homo sapiens
Category: Metabolite Pathway / Metabolic

## Summary
Cardiolipin (CL) is an important component of the inner mitochondrial membrane where it constitutes about 20% of the total lipid composition. It is essential for the optimal function of numerous enzymes that are involved in mitochondrial energy metabolism (Wikipedia). Cardiolipin biosynthesis occurs mainly in the mitochondria, but there also exists an alternative synthesis route for CDP-diacylglycerol that takes place in the endoplasmic reticulum. This second route may supplement this pathway. All membrane-localized enzymes are coloured dark green in the image. First, dihydroxyacetone phosphate (or glycerone phosphate) from glycolysis is used by the cytosolic enzyme glycerol-3-phosphate dehydrogenase [NAD(+)] to synthesize sn-glycerol 3-phosphate. Second, the mitochondrial outer membrane enzyme glycerol-3-phosphate acyltransferase esterifies an acyl-group to the sn-1 position of sn-glycerol 3-phosphate to form 1-acyl-sn-glycerol 3-phosphate (lysophosphatidic acid or LPA). Third, the enzyme 1-acyl-sn-glycerol-3-phosphate acyltransferase converts LPA into phosphatidic acid (PA or 1,2-diacyl-sn-glycerol 3-phosphate) by esterifying an acyl-group to the sn-2 position of the glycerol backbone. PA is then transferred to the inner mitochondrial membrane to continue cardiolipin synthesis. Fourth, magnesium-dependent phosphatidate cytidylyltransferase catalyzes the conversion of PA into CDP-diacylglycerol. Fifth, CDP-diacylglycerol--glycerol-3-phosphate 3-phosphatidyltransferase synthesizes phosphatidylglycerophosphate (PGP). Sixth, phosphatidylglycerophosphatase and protein-tyrosine phosphatase dephosphorylates PGP to form phosphatidylglycerol (PG). Last, cardiolipin synthase catalyzes the synthesis of cardiolipin by transferring a phosphatidyl group from a second CDP-diacylglycerol to PG. It requires a divalent metal cation cofactor.

## Reactions among these elements
1. Dihydroxyacetone phosphate + NADH => Glycerol 3-phosphate + NAD; catalysed by Glycerol-3-phosphate dehydrogenase [NAD(+)], cytoplasmic (GPD1)
2. Lauroyl-CoA + Glycerol 3-phosphate => Coenzyme A + LysoPA(12:0/0:0); catalysed by Glycerol-3-phosphate acyltransferase (GPAM), glycerol-3-phosphate acyltransferase

## Proteins
Glycerol-3-phosphate dehydrogenase [NAD(+)], cytoplasmic (GPD1, P21695); 1-Acyl-sn-glycerol-3-phosphate acyltransferase epsilon (AGPAT5, Q9NUQ2); Phosphatidate cytidylyltransferase 2 (CDS2, O95674); CDP-diacylglycerol--glycerol-3-phosphate 3-phosphatidyltransferase, mitochondrial (PGS1, Q32NB8); Phosphatidylglycerophosphatase and protein-tyrosine phosphatase 1 (PTPMT1, Q8WUK0); Cardiolipin synthase (CRLS1, Q9UJA2); Glycerol-3-phosphate acyltransferase

## Genes in the diagram
GPAM

## Metabolites
CDP-DG(12:0/14:0); CDP-DG(22:0/25:0); Coenzyme A; Cytidine monophosphate; Cytidine triphosphate; Dihydroxyacetone phosphate; Glycerol 3-phosphate; Hydrogen Ion; Lauroyl-CoA; LysoPA(12:0/0:0); NAD; NADH; PA(12:0/14:0); PG(16:0/16:0); PGP(12:0/14:0); Phosphate; Pyrophosphate; Tetradecanoyl-CoA ; Water

## References
PMID 16678169, PMID 21173190, PMID 22409430, PMID 18238778, PMID 16460752, PMID 24549054, PMID 7772607, PMID 14702039, PMID 17974005